Butanoate metabolism in Bacteroides ovatus SD CMC 3f
Subsystem of AGORA 1.03 Bacteroides ovatus SD CMC 3f, a genome-scale metabolic model of Bacteroides ovatus SD CMC 3f. It holds 3 reactions and 5 genes.

1. acetoin dehydrogenase complex
   (R)-Acetoin + Coenzyme A + Nicotinamide adenine dinucleotide <-> acetaldehyde + Acetyl-CoA + proton + Nicotinamide adenine dinucleotide - reduced  (cytosol)
   Genes: 702443.3.peg.1415 and 702443.3.peg.1416 and 702443.3.peg.1418

2. Butyrate kinase, reversible, EC 2.7.2.7
   ATP + butyrate <-> ADP + Butanoyl phosphate  (cytosol)
   Genes: 702443.3.peg.4812

3. Phosphate butyryltransferase (EC 2.3.1.19)
   Butanoyl-CoA + hydrogenphosphate <-> Butanoyl phosphate + Coenzyme A  (cytosol)
   Genes: 702443.3.peg.4813

Genes: 702443.3.peg.1415, 702443.3.peg.1416, 702443.3.peg.1418, 702443.3.peg.4812, 702443.3.peg.4813